Pelethenecus_faecipullorum_corn_gapFilled_adapted (ParkinsonLab/Chicken_microbiome): succinate to chytochrome c oxidase via cytochrome c6
Organism: an organism or community that the file does not name
4 reactions and 1 gene.

- Plastoquinol-1 + 2 Oxidized plastocyanin => 2 H+ + 2 Reduced plastocyanin + Plastoquinone-1 in the cytosol. Plastoquinol:oxidized-plastocyanin oxidoreductase (EC 7.1.1.6, 1.10.9.1), encoded by k141_112_60864_62099.
- 2 Oxidized plastocyanin + Plastoquinol-9 => 2 H+ + 2 Reduced plastocyanin + Plastoquinone A in the cytosol. Plastoquinol:oxidized-plastocyanin oxidoreductase (EC 7.1.1.6, 1.10.9.1), encoded by k141_112_60864_62099.
- 2 H+ [cytosol] + 2 Oxidized-Plastocyanins [cytosol] + (all-E)-2,3-dimethyl-5-(3,7,11,15,19,23,27,31,35-nonamethyl-2,6,10,14,18,22,26,30,34-hexatricontanonaenyl)-1,4-benzenediol [cytosol] => 4 H+ [extracellular space] + (all-E)-2,3-dimethyl-5-(3,7,11,15,19,23,27,31,35-nonamethyl-2,6,10,14,18,22,26,30,34-hexatricontanonaenyl)-2,5-cyclohexadiene-1-4-dione [cytosol] + 2 Plastocyanin-Reduced [cytosol]. plastoquinol-plastocyanin reductase (EC 7.1.1.6, 1.10.9.1), encoded by k141_112_60864_62099.
- 2 Oxidized-Plastocyanins + plastoquinol A => 4 H+ + Plastoquinone A + 2 Plastocyanin-Reduced in the cytosol. plastoquinol-plastocyanin reductase (EC 7.1.1.6, 1.10.9.1), encoded by k141_112_60864_62099.